One subsystem of Nostoc-punctiforme (paromita98/RECONSTRUCTION-OF-GENOME-SCALE-METABOLIC-MODEL), a genome-scale metabolic model of Nostoc punctiforme: 4 reactions and 4 genes.

1. UDPglucose 4-epimerase, EC 5.1.3.2
   UDP-glucose ⇌ UDP-galactose  (cytosol)
   Genes: NC_010628_1_280302_281279 or NC_010628_1_5201821_5200844 or NC_010628_1_6013215_6014171

2. UDP-D-galactopyranose furanomutase, EC 5.4.99.9
   UDP-galactose ⇌ UDP-D-galacto-1,4-furanose  (cytosol)
   Genes: NC_010628_1_276419_277495

3. UDP-N-acetyl-D-glucosamine 4-epimerase, EC 5.1.3.2
   UDP-N-acetylglucosamine ⇌ UDP-N-acetyl-D-galactosamine  (cytosol)
   Genes: NC_010628_1_280302_281279 or NC_010628_1_5201821_5200844 or NC_010628_1_6013215_6014171

4. dTDPglucose 4-epimerase, EC 5.1.3.2
   dTDPglucose ⇌ dTDP-galactose  (cytosol)
   Genes: NC_010628_1_280302_281279 or NC_010628_1_5201821_5200844 or NC_010628_1_6013215_6014171

Subsystem: mycolyl-arabinogalactan-peptidoglycan complex biosynthesis